Galactose metabolism in Staphylococcus lugdunensis N920143
Subsystem of AGORA2 Staphylococcus lugdunensis N920143, a genome-scale metabolic model of Staphylococcus lugdunensis N920143, version 2.01. It holds 10 reactions and 16 genes.

- Water + Lactose 6-phosphate <=> 6-Phospho-D-galactose + D-glucose in the cytosol. 6-phospho-beta-galactosidase (EC 3.2.1.85), no gene assigned.
- Water + Lactose 6-phosphate <=> 6-Phospho-D-galactose + beta D-glucose in the cytosol. 6-phospho-beta-galactosidase (EC 3.2.1.85), encoded by SLUG_RS04305 or WP_002478914.1. MetaNetX MNXR59466.
- 6-Phospho-D-galactose <=> D-Tagatose 6-phosphate in the cytosol. galactose-6-phosphate isomerase (EC 5.3.1.26), encoded by SLUG_RS03990 or SLUG_RS03995. MetaNetX MNXR55526.
- 2-Dehydro-3-deoxy-D-galactonate 6-phosphate <=> Glyceraldehyde 3-phosphate + Pyruvate in the cytosol. 2-dehydro-3-deoxy-6-phosphogalactonate aldolase (EC 4.1.2.21), encoded by WP_002479497.1 or SLUG_RS11580. MetaNetX MNXR55208.
- D-Tagatose 1,6-biphosphate <=> Dihydroxyacetone phosphate + Glyceraldehyde 3-phosphate in the cytosol. Tagatose-bisphosphate aldolase (EC 4.1.2.40), encoded by SLUG_RS00380 or SLUG_RS04005. MetaNetX MNXR51075.
- ATP + D-Galactose => ADP + D-galactopyranose 1-phosphate + proton in the cytosol. Galactokinase (EC 2.7.1.6), no gene assigned. MetaNetX MNXR32659.
- D-galactopyranose 1-phosphate + UDPglucose <=> D-Glucose 1-phosphate + UDP-D-galactose(2-) in the cytosol. UDPglucose-Hexose-1-Phosphate Uridylyltransferase (EC 2.7.7.12), no gene assigned. KEGG R00955; MetaNetX MNXR105090.
- D-Glucose 1-phosphate + proton + UTP <=> Diphosphate + UDPglucose in the cytosol. UTP-Glucose-1-Phosphate Uridylyltransferase (EC 2.7.7.9), encoded by galU [WP_002460395.1] or SLUG_RS02470. MetaNetX MNXR69105.
- UDPglucose <=> UDP-D-galactose(2-) in the cytosol. UDPglucose 4-Epimerase (EC 5.1.3.2), encoded by WP_002478501.1 or SLUG_RS02090 or AL499_RS05655 [WP_002479454.1] or AL499_RS08315 [WP_002478508.1] or SLUG_RS01620. KEGG R00291; MetaNetX MNXR105057.
- 1,4-Lactone + Water <=> 4-Hydroxyacid + proton in the cytosol. 1,4-Lactone hydroxyacylhydrolase, encoded by pth [WP_002461471.1].